One subsystem of The Consensus Genome-Scale Metabolic Model of Yeast (hongzhonglu/digital_cell_course), a genome-scale metabolic model of Saccharomyces cerevisiae S288C: 246 reactions and 22 genes (part 1 of 2).

1. dihydroxyacetone kinase, EC 2.7.1.28, 2.7.1.29
   ATP + glycerone => ADP + dihydroxyacetone phosphate + H+  (cytoplasm)
   Genes: DAK2 or DAK1

2. glycerol-3-phosphatase, EC 3.1.3.21
   glycerol 3-phosphate + H2O => glycerol + phosphate  (cytoplasm)
   Genes: GPP2 or GPP1

3. glycerol-3-phosphate acyltransferase (16:0), ER membrane, EC 2.3.1.15, 2.3.1.42
   2 H+ + palmitoyl-CoA + glycerol 3-phosphate => coenzyme A + 1-acyl-sn-glycerol 3-phosphate (16:0)  (endoplasmic reticulum membrane)
   Genes: SCT1 or GPT2
   Evidence: PMID 22345606
   Note: model.S(1281,1000) curated (PR #222)

4. 1-acyl-sn-glycerol-3-phosphate acyltransferase (1-16:0, 2-16:1), ER membrane, EC 2.3.1.23, 2.3.1.51
   palmitoleoyl-CoA(4-) + 1-acyl-sn-glycerol 3-phosphate (16:0) => coenzyme A + phosphatidate (1-16:0, 2-16:1)  (endoplasmic reticulum membrane)
   Genes: ALE1
   Evidence: PMID 22345606

5. PA phosphatase (1-16:0, 2-16:1), ER membrane, EC 3.1.3.4
   H2O + phosphatidate (1-16:0, 2-16:1) => 2 H+ + phosphate + diglyceride (1-16:0, 2-16:1)  (endoplasmic reticulum membrane)
   Genes: PAH1
   Evidence: PMID 22345606
   Note: model.S(1281,1036) curated (PR #222)

6. diacylglycerol acyltransferase (1-16:0, 2-16:1, 3-16:0), ER membrane, EC 2.3.1.20, 2.3.1.22, 2.3.1.26
   palmitoyl-CoA + diglyceride (1-16:0, 2-16:1) => coenzyme A + triglyceride (1-16:0, 2-16:1, 3-16:0)  (endoplasmic reticulum membrane)
   Genes: ARE1 or ARE2 or DGA1
   Evidence: PMID 22345606

7. diacylglycerol acyltransferase (1-16:0, 2-16:1, 3-16:1), ER membrane, EC 2.3.1.20, 2.3.1.22, 2.3.1.26
   palmitoleoyl-CoA(4-) + diglyceride (1-16:0, 2-16:1) => coenzyme A + triglyceride (1-16:0, 2-16:1, 3-16:1)  (endoplasmic reticulum membrane)
   Genes: ARE1 or ARE2 or DGA1
   Evidence: PMID 22345606

8. PE (1-16:0, 2-16:1) diacylglycerol (1-16:0, 2-16:1) acyltransferase, ER membrane, EC 2.3.1.158
   diglyceride (1-16:0, 2-16:1) + phosphatidylethanolamine (1-16:0, 2-16:1) <=> triglyceride (1-16:0, 2-16:1, 3-16:1) + 1-acylglycerophosphoethanolamine (16:0)  (endoplasmic reticulum membrane)
   Genes: LRO1
   Evidence: PMID 22345606

9. PE (1-16:1, 2-16:1) diacylglycerol (1-16:0, 2-16:1) acyltransferase, ER membrane, EC 2.3.1.158
   diglyceride (1-16:0, 2-16:1) + phosphatidylethanolamine (1-16:1, 2-16:1) <=> triglyceride (1-16:0, 2-16:1, 3-16:1) + 1-acylglycerophosphoethanolamine (16:1)  (endoplasmic reticulum membrane)
   Genes: LRO1
   Evidence: PMID 22345606

10. PE (1-18:0, 2-16:1) diacylglycerol (1-16:0, 2-16:1) acyltransferase, ER membrane, EC 2.3.1.158
   diglyceride (1-16:0, 2-16:1) + phosphatidylethanolamine (1-18:0, 2-16:1) <=> triglyceride (1-16:0, 2-16:1, 3-16:1) + 1-acylglycerophosphoethanolamine (18:0)  (endoplasmic reticulum membrane)
   Genes: LRO1
   Evidence: PMID 22345606

11. PE (1-18:1, 2-16:1) diacylglycerol (1-16:0, 2-16:1) acyltransferase, ER membrane, EC 2.3.1.158
   diglyceride (1-16:0, 2-16:1) + phosphatidylethanolamine (1-18:1, 2-16:1) <=> triglyceride (1-16:0, 2-16:1, 3-16:1) + 1-acylglycerophosphoethanolamine (18:1)  (endoplasmic reticulum membrane)
   Genes: LRO1
   Evidence: PMID 22345606

12. PC (1-16:0, 2-16:1) diacylglycerol (1-16:0, 2-16:1) acyltransferase, ER membrane, EC 2.3.1.158
   diglyceride (1-16:0, 2-16:1) + phosphatidylcholine (1-16:0, 2-16:1) <=> triglyceride (1-16:0, 2-16:1, 3-16:1) + 1-acylglycerophosphocholine (16:0)  (endoplasmic reticulum membrane)
   Genes: LRO1
   Evidence: PMID 22345606

13. PC (1-16:1, 2-16:1) diacylglycerol (1-16:0, 2-16:1) acyltransferase, ER membrane, EC 2.3.1.158
   diglyceride (1-16:0, 2-16:1) + phosphatidylcholine (1-16:1, 2-16:1) <=> triglyceride (1-16:0, 2-16:1, 3-16:1) + 1-acylglycerophosphocholine (16:1)  (endoplasmic reticulum membrane)
   Genes: LRO1
   Evidence: PMID 22345606

14. PC (1-18:0, 2-16:1) diacylglycerol (1-16:0, 2-16:1) acyltransferase, ER membrane, EC 2.3.1.158
   diglyceride (1-16:0, 2-16:1) + phosphatidylcholine (1-18:0, 2-16:1) <=> triglyceride (1-16:0, 2-16:1, 3-16:1) + 1-acylglycerophosphocholine (18:0)  (endoplasmic reticulum membrane)
   Genes: LRO1
   Evidence: PMID 22345606

15. PC (1-18:1, 2-16:1) diacylglycerol (1-16:0, 2-16:1) acyltransferase, ER membrane, EC 2.3.1.158
   diglyceride (1-16:0, 2-16:1) + phosphatidylcholine (1-18:1, 2-16:1) <=> triglyceride (1-16:0, 2-16:1, 3-16:1) + 1-acylglycerophosphocholine (18:1)  (endoplasmic reticulum membrane)
   Genes: LRO1
   Evidence: PMID 22345606

16. PC (1-18:1, 2-18:1) diacylglycerol (1-16:0, 2-16:1) acyltransferase, ER membrane, EC 2.3.1.158
   diglyceride (1-16:0, 2-16:1) + phosphatidylcholine (1-18:1, 2-18:1) <=> triglyceride (1-16:0, 2-16:1, 3-18:1) + 1-acylglycerophosphocholine (18:1)  (endoplasmic reticulum membrane)
   Genes: LRO1
   Evidence: PMID 22345606

17. PE (1-16:0, 2-18:1) diacylglycerol (1-16:0, 2-16:1) acyltransferase, ER membrane, EC 2.3.1.158
   diglyceride (1-16:0, 2-16:1) + phosphatidylethanolamine (1-16:0, 2-18:1) <=> triglyceride (1-16:0, 2-16:1, 3-18:1) + 1-acylglycerophosphoethanolamine (16:0)  (endoplasmic reticulum membrane)
   Genes: LRO1
   Evidence: PMID 22345606

18. PE (1-16:1, 2-18:1) diacylglycerol (1-16:0, 2-16:1) acyltransferase, ER membrane, EC 2.3.1.158
   diglyceride (1-16:0, 2-16:1) + phosphatidylethanolamine (1-16:1, 2-18:1) <=> triglyceride (1-16:0, 2-16:1, 3-18:1) + 1-acylglycerophosphoethanolamine (16:1)  (endoplasmic reticulum membrane)
   Genes: LRO1
   Evidence: PMID 22345606

19. PE (1-18:0, 2-18:1) diacylglycerol (1-16:0, 2-16:1) acyltransferase, ER membrane, EC 2.3.1.158
   diglyceride (1-16:0, 2-16:1) + phosphatidylethanolamine (1-18:0, 2-18:1) <=> triglyceride (1-16:0, 2-16:1, 3-18:1) + 1-acylglycerophosphoethanolamine (18:0)  (endoplasmic reticulum membrane)
   Genes: LRO1
   Evidence: PMID 22345606

20. PE (1-18:1, 2-18:1) diacylglycerol (1-16:0, 2-16:1) acyltransferase, ER membrane, EC 2.3.1.158
   diglyceride (1-16:0, 2-16:1) + phosphatidylethanolamine (1-18:1, 2-18:1) <=> triglyceride (1-16:0, 2-16:1, 3-18:1) + 1-acylglycerophosphoethanolamine (18:1)  (endoplasmic reticulum membrane)
   Genes: LRO1
   Evidence: PMID 22345606

21. PC (1-16:0, 2-18:1) diacylglycerol (1-16:0, 2-16:1) acyltransferase, ER membrane, EC 2.3.1.158
   diglyceride (1-16:0, 2-16:1) + phosphatidylcholine (1-16:0, 2-18:1) <=> triglyceride (1-16:0, 2-16:1, 3-18:1) + 1-acylglycerophosphocholine (16:0)  (endoplasmic reticulum membrane)
   Genes: LRO1
   Evidence: PMID 22345606

22. PC (1-16:1, 2-18:1) diacylglycerol (1-16:0, 2-16:1) acyltransferase, ER membrane, EC 2.3.1.158
   diglyceride (1-16:0, 2-16:1) + phosphatidylcholine (1-16:1, 2-18:1) <=> triglyceride (1-16:0, 2-16:1, 3-18:1) + 1-acylglycerophosphocholine (16:1)  (endoplasmic reticulum membrane)
   Genes: LRO1
   Evidence: PMID 22345606

23. PC (1-18:0, 2-18:1) diacylglycerol (1-16:0, 2-16:1) acyltransferase, ER membrane, EC 2.3.1.158
   diglyceride (1-16:0, 2-16:1) + phosphatidylcholine (1-18:0, 2-18:1) <=> triglyceride (1-16:0, 2-16:1, 3-18:1) + 1-acylglycerophosphocholine (18:0)  (endoplasmic reticulum membrane)
   Genes: LRO1
   Evidence: PMID 22345606

24. PC (1-18:0, 2-16:1) diacylglycerol (1-16:1, 2-16:1) acyltransferase, ER membrane, EC 2.3.1.158
   diglyceride (1-16:1, 2-16:1) + phosphatidylcholine (1-18:0, 2-16:1) <=> triglyceride (1-16:1, 2-16:1, 3-16:1) + 1-acylglycerophosphocholine (18:0)  (endoplasmic reticulum membrane)
   Genes: LRO1
   Evidence: PMID 22345606

25. PE (1-16:0, 2-16:1) diacylglycerol (1-16:1, 2-16:1) acyltransferase, ER membrane, EC 2.3.1.158
   diglyceride (1-16:1, 2-16:1) + phosphatidylethanolamine (1-16:0, 2-16:1) <=> triglyceride (1-16:1, 2-16:1, 3-16:1) + 1-acylglycerophosphoethanolamine (16:0)  (endoplasmic reticulum membrane)
   Genes: LRO1
   Evidence: PMID 22345606

26. PE (1-16:1, 2-16:1) diacylglycerol (1-16:1, 2-16:1) acyltransferase, ER membrane, EC 2.3.1.158
   diglyceride (1-16:1, 2-16:1) + phosphatidylethanolamine (1-16:1, 2-16:1) <=> triglyceride (1-16:1, 2-16:1, 3-16:1) + 1-acylglycerophosphoethanolamine (16:1)  (endoplasmic reticulum membrane)
   Genes: LRO1
   Evidence: PMID 22345606

27. PE (1-18:0, 2-16:1) diacylglycerol (1-16:1, 2-16:1) acyltransferase, ER membrane, EC 2.3.1.158
   diglyceride (1-16:1, 2-16:1) + phosphatidylethanolamine (1-18:0, 2-16:1) <=> triglyceride (1-16:1, 2-16:1, 3-16:1) + 1-acylglycerophosphoethanolamine (18:0)  (endoplasmic reticulum membrane)
   Genes: LRO1
   Evidence: PMID 22345606

28. PE (1-18:1, 2-16:1) diacylglycerol (1-16:1, 2-16:1) acyltransferase, ER membrane, EC 2.3.1.158
   diglyceride (1-16:1, 2-16:1) + phosphatidylethanolamine (1-18:1, 2-16:1) <=> triglyceride (1-16:1, 2-16:1, 3-16:1) + 1-acylglycerophosphoethanolamine (18:1)  (endoplasmic reticulum membrane)
   Genes: LRO1
   Evidence: PMID 22345606

29. PC (1-16:0, 2-16:1) diacylglycerol (1-16:1, 2-16:1) acyltransferase, ER membrane, EC 2.3.1.158
   diglyceride (1-16:1, 2-16:1) + phosphatidylcholine (1-16:0, 2-16:1) <=> triglyceride (1-16:1, 2-16:1, 3-16:1) + 1-acylglycerophosphocholine (16:0)  (endoplasmic reticulum membrane)
   Genes: LRO1
   Evidence: PMID 22345606

30. PC (1-16:1, 2-16:1) diacylglycerol (1-16:1, 2-16:1) acyltransferase, ER membrane, EC 2.3.1.158
   diglyceride (1-16:1, 2-16:1) + phosphatidylcholine (1-16:1, 2-16:1) <=> triglyceride (1-16:1, 2-16:1, 3-16:1) + 1-acylglycerophosphocholine (16:1)  (endoplasmic reticulum membrane)
   Genes: LRO1
   Evidence: PMID 22345606

31. PC (1-18:1, 2-16:1) diacylglycerol (1-16:1, 2-16:1) acyltransferase, ER membrane, EC 2.3.1.158
   diglyceride (1-16:1, 2-16:1) + phosphatidylcholine (1-18:1, 2-16:1) <=> triglyceride (1-16:1, 2-16:1, 3-16:1) + 1-acylglycerophosphocholine (18:1)  (endoplasmic reticulum membrane)
   Genes: LRO1
   Evidence: PMID 22345606

32. PC (1-18:1, 2-18:1) diacylglycerol (1-16:1, 2-16:1) acyltransferase, ER membrane, EC 2.3.1.158
   diglyceride (1-16:1, 2-16:1) + phosphatidylcholine (1-18:1, 2-18:1) <=> triglyceride (1-16:1, 2-16:1, 3-18:1) + 1-acylglycerophosphocholine (18:1)  (endoplasmic reticulum membrane)
   Genes: LRO1
   Evidence: PMID 22345606

33. PE (1-16:0, 2-18:1) diacylglycerol (1-16:1, 2-16:1) acyltransferase, ER membrane, EC 2.3.1.158
   diglyceride (1-16:1, 2-16:1) + phosphatidylethanolamine (1-16:0, 2-18:1) <=> triglyceride (1-16:1, 2-16:1, 3-18:1) + 1-acylglycerophosphoethanolamine (16:0)  (endoplasmic reticulum membrane)
   Genes: LRO1
   Evidence: PMID 22345606

34. PE (1-16:1, 2-18:1) diacylglycerol (1-16:1, 2-16:1) acyltransferase, ER membrane, EC 2.3.1.158
   diglyceride (1-16:1, 2-16:1) + phosphatidylethanolamine (1-16:1, 2-18:1) <=> triglyceride (1-16:1, 2-16:1, 3-18:1) + 1-acylglycerophosphoethanolamine (16:1)  (endoplasmic reticulum membrane)
   Genes: LRO1
   Evidence: PMID 22345606

35. PE (1-18:0, 2-18:1) diacylglycerol (1-16:1, 2-16:1) acyltransferase, ER membrane, EC 2.3.1.158
   diglyceride (1-16:1, 2-16:1) + phosphatidylethanolamine (1-18:0, 2-18:1) <=> triglyceride (1-16:1, 2-16:1, 3-18:1) + 1-acylglycerophosphoethanolamine (18:0)  (endoplasmic reticulum membrane)
   Genes: LRO1
   Evidence: PMID 22345606

36. PE (1-18:1, 2-18:1) diacylglycerol (1-16:1, 2-16:1) acyltransferase, ER membrane, EC 2.3.1.158
   diglyceride (1-16:1, 2-16:1) + phosphatidylethanolamine (1-18:1, 2-18:1) <=> triglyceride (1-16:1, 2-16:1, 3-18:1) + 1-acylglycerophosphoethanolamine (18:1)  (endoplasmic reticulum membrane)
   Genes: LRO1
   Evidence: PMID 22345606

37. PC (1-16:0, 2-18:1) diacylglycerol (1-16:1, 2-16:1) acyltransferase, ER membrane, EC 2.3.1.158
   diglyceride (1-16:1, 2-16:1) + phosphatidylcholine (1-16:0, 2-18:1) <=> triglyceride (1-16:1, 2-16:1, 3-18:1) + 1-acylglycerophosphocholine (16:0)  (endoplasmic reticulum membrane)
   Genes: LRO1
   Evidence: PMID 22345606

38. PC (1-16:1, 2-18:1) diacylglycerol (1-16:1, 2-16:1) acyltransferase, ER membrane, EC 2.3.1.158
   diglyceride (1-16:1, 2-16:1) + phosphatidylcholine (1-16:1, 2-18:1) <=> triglyceride (1-16:1, 2-16:1, 3-18:1) + 1-acylglycerophosphocholine (16:1)  (endoplasmic reticulum membrane)
   Genes: LRO1
   Evidence: PMID 22345606

39. PC (1-18:0, 2-18:1) diacylglycerol (1-16:1, 2-16:1) acyltransferase, ER membrane, EC 2.3.1.158
   diglyceride (1-16:1, 2-16:1) + phosphatidylcholine (1-18:0, 2-18:1) <=> triglyceride (1-16:1, 2-16:1, 3-18:1) + 1-acylglycerophosphocholine (18:0)  (endoplasmic reticulum membrane)
   Genes: LRO1
   Evidence: PMID 22345606

40. PC (1-18:0, 2-16:1) diacylglycerol (1-18:0, 2-16:1) acyltransferase, ER membrane, EC 2.3.1.158
   diglyceride (1-18:0, 2-16:1) + phosphatidylcholine (1-18:0, 2-16:1) <=> triglyceride (1-18:0, 2-16:1, 3-16:1) + 1-acylglycerophosphocholine (18:0)  (endoplasmic reticulum membrane)
   Genes: LRO1
   Evidence: PMID 22345606

41. PE (1-16:0, 2-16:1) diacylglycerol (1-18:0, 2-16:1) acyltransferase, ER membrane, EC 2.3.1.158
   diglyceride (1-18:0, 2-16:1) + phosphatidylethanolamine (1-16:0, 2-16:1) <=> triglyceride (1-18:0, 2-16:1, 3-16:1) + 1-acylglycerophosphoethanolamine (16:0)  (endoplasmic reticulum membrane)
   Genes: LRO1
   Evidence: PMID 22345606

42. PE (1-16:1, 2-16:1) diacylglycerol (1-18:0, 2-16:1) acyltransferase, ER membrane, EC 2.3.1.158
   diglyceride (1-18:0, 2-16:1) + phosphatidylethanolamine (1-16:1, 2-16:1) <=> triglyceride (1-18:0, 2-16:1, 3-16:1) + 1-acylglycerophosphoethanolamine (16:1)  (endoplasmic reticulum membrane)
   Genes: LRO1
   Evidence: PMID 22345606

43. PE (1-18:0, 2-16:1) diacylglycerol (1-18:0, 2-16:1) acyltransferase, ER membrane, EC 2.3.1.158
   diglyceride (1-18:0, 2-16:1) + phosphatidylethanolamine (1-18:0, 2-16:1) <=> triglyceride (1-18:0, 2-16:1, 3-16:1) + 1-acylglycerophosphoethanolamine (18:0)  (endoplasmic reticulum membrane)
   Genes: LRO1
   Evidence: PMID 22345606

44. PE (1-18:1, 2-16:1) diacylglycerol (1-18:0, 2-16:1) acyltransferase, ER membrane, EC 2.3.1.158
   diglyceride (1-18:0, 2-16:1) + phosphatidylethanolamine (1-18:1, 2-16:1) <=> triglyceride (1-18:0, 2-16:1, 3-16:1) + 1-acylglycerophosphoethanolamine (18:1)  (endoplasmic reticulum membrane)
   Genes: LRO1
   Evidence: PMID 22345606

45. PC (1-16:0, 2-16:1) diacylglycerol (1-18:0, 2-16:1) acyltransferase, ER membrane, EC 2.3.1.158
   diglyceride (1-18:0, 2-16:1) + phosphatidylcholine (1-16:0, 2-16:1) <=> triglyceride (1-18:0, 2-16:1, 3-16:1) + 1-acylglycerophosphocholine (16:0)  (endoplasmic reticulum membrane)
   Genes: LRO1
   Evidence: PMID 22345606

46. PC (1-16:1, 2-16:1) diacylglycerol (1-18:0, 2-16:1) acyltransferase, ER membrane, EC 2.3.1.158
   diglyceride (1-18:0, 2-16:1) + phosphatidylcholine (1-16:1, 2-16:1) <=> triglyceride (1-18:0, 2-16:1, 3-16:1) + 1-acylglycerophosphocholine (16:1)  (endoplasmic reticulum membrane)
   Genes: LRO1
   Evidence: PMID 22345606

47. PC (1-18:1, 2-16:1) diacylglycerol (1-18:0, 2-16:1) acyltransferase, ER membrane, EC 2.3.1.158
   diglyceride (1-18:0, 2-16:1) + phosphatidylcholine (1-18:1, 2-16:1) <=> triglyceride (1-18:0, 2-16:1, 3-16:1) + 1-acylglycerophosphocholine (18:1)  (endoplasmic reticulum membrane)
   Genes: LRO1
   Evidence: PMID 22345606

48. PC (1-18:1, 2-18:1) diacylglycerol (1-18:0, 2-16:1) acyltransferase, ER membrane, EC 2.3.1.158
   diglyceride (1-18:0, 2-16:1) + phosphatidylcholine (1-18:1, 2-18:1) <=> triglyceride (1-18:0, 2-16:1, 3-18:1) + 1-acylglycerophosphocholine (18:1)  (endoplasmic reticulum membrane)
   Genes: LRO1
   Evidence: PMID 22345606

49. PE (1-16:0, 2-18:1) diacylglycerol (1-18:0, 2-16:1) acyltransferase, ER membrane, EC 2.3.1.158
   diglyceride (1-18:0, 2-16:1) + phosphatidylethanolamine (1-16:0, 2-18:1) <=> triglyceride (1-18:0, 2-16:1, 3-18:1) + 1-acylglycerophosphoethanolamine (16:0)  (endoplasmic reticulum membrane)
   Genes: LRO1
   Evidence: PMID 22345606

50. PE (1-16:1, 2-18:1) diacylglycerol (1-18:0, 2-16:1) acyltransferase, ER membrane, EC 2.3.1.158
   diglyceride (1-18:0, 2-16:1) + phosphatidylethanolamine (1-16:1, 2-18:1) <=> triglyceride (1-18:0, 2-16:1, 3-18:1) + 1-acylglycerophosphoethanolamine (16:1)  (endoplasmic reticulum membrane)
   Genes: LRO1
   Evidence: PMID 22345606

51. PE (1-18:0, 2-18:1) diacylglycerol (1-18:0, 2-16:1) acyltransferase, ER membrane, EC 2.3.1.158
   diglyceride (1-18:0, 2-16:1) + phosphatidylethanolamine (1-18:0, 2-18:1) <=> triglyceride (1-18:0, 2-16:1, 3-18:1) + 1-acylglycerophosphoethanolamine (18:0)  (endoplasmic reticulum membrane)
   Genes: LRO1
   Evidence: PMID 22345606

52. PE (1-18:1, 2-18:1) diacylglycerol (1-18:0, 2-16:1) acyltransferase, ER membrane, EC 2.3.1.158
   diglyceride (1-18:0, 2-16:1) + phosphatidylethanolamine (1-18:1, 2-18:1) <=> triglyceride (1-18:0, 2-16:1, 3-18:1) + 1-acylglycerophosphoethanolamine (18:1)  (endoplasmic reticulum membrane)
   Genes: LRO1
   Evidence: PMID 22345606

53. PC (1-16:0, 2-18:1) diacylglycerol (1-18:0, 2-16:1) acyltransferase, ER membrane, EC 2.3.1.158
   diglyceride (1-18:0, 2-16:1) + phosphatidylcholine (1-16:0, 2-18:1) <=> triglyceride (1-18:0, 2-16:1, 3-18:1) + 1-acylglycerophosphocholine (16:0)  (endoplasmic reticulum membrane)
   Genes: LRO1
   Evidence: PMID 22345606

54. PC (1-16:1, 2-18:1) diacylglycerol (1-18:0, 2-16:1) acyltransferase, ER membrane, EC 2.3.1.158
   diglyceride (1-18:0, 2-16:1) + phosphatidylcholine (1-16:1, 2-18:1) <=> triglyceride (1-18:0, 2-16:1, 3-18:1) + 1-acylglycerophosphocholine (16:1)  (endoplasmic reticulum membrane)
   Genes: LRO1
   Evidence: PMID 22345606

55. PC (1-18:0, 2-18:1) diacylglycerol (1-18:0, 2-16:1) acyltransferase, ER membrane, EC 2.3.1.158
   diglyceride (1-18:0, 2-16:1) + phosphatidylcholine (1-18:0, 2-18:1) <=> triglyceride (1-18:0, 2-16:1, 3-18:1) + 1-acylglycerophosphocholine (18:0)  (endoplasmic reticulum membrane)
   Genes: LRO1
   Evidence: PMID 22345606

56. PC (1-18:0, 2-16:1) diacylglycerol (1-18:1, 2-16:1) acyltransferase, ER membrane, EC 2.3.1.158
   diglyceride (1-18:1, 2-16:1) + phosphatidylcholine (1-18:0, 2-16:1) <=> triglyceride (1-18:1, 2-16:1, 3-16:1) + 1-acylglycerophosphocholine (18:0)  (endoplasmic reticulum membrane)
   Genes: LRO1
   Evidence: PMID 22345606

57. PE (1-16:0, 2-16:1) diacylglycerol (1-18:1, 2-16:1) acyltransferase, ER membrane, EC 2.3.1.158
   diglyceride (1-18:1, 2-16:1) + phosphatidylethanolamine (1-16:0, 2-16:1) <=> triglyceride (1-18:1, 2-16:1, 3-16:1) + 1-acylglycerophosphoethanolamine (16:0)  (endoplasmic reticulum membrane)
   Genes: LRO1
   Evidence: PMID 22345606

58. PE (1-16:1, 2-16:1) diacylglycerol (1-18:1, 2-16:1) acyltransferase, ER membrane, EC 2.3.1.158
   diglyceride (1-18:1, 2-16:1) + phosphatidylethanolamine (1-16:1, 2-16:1) <=> triglyceride (1-18:1, 2-16:1, 3-16:1) + 1-acylglycerophosphoethanolamine (16:1)  (endoplasmic reticulum membrane)
   Genes: LRO1
   Evidence: PMID 22345606

59. PE (1-18:0, 2-16:1) diacylglycerol (1-18:1, 2-16:1) acyltransferase, ER membrane, EC 2.3.1.158
   diglyceride (1-18:1, 2-16:1) + phosphatidylethanolamine (1-18:0, 2-16:1) <=> triglyceride (1-18:1, 2-16:1, 3-16:1) + 1-acylglycerophosphoethanolamine (18:0)  (endoplasmic reticulum membrane)
   Genes: LRO1
   Evidence: PMID 22345606

60. PE (1-18:1, 2-16:1) diacylglycerol (1-18:1, 2-16:1) acyltransferase, ER membrane, EC 2.3.1.158
   diglyceride (1-18:1, 2-16:1) + phosphatidylethanolamine (1-18:1, 2-16:1) <=> triglyceride (1-18:1, 2-16:1, 3-16:1) + 1-acylglycerophosphoethanolamine (18:1)  (endoplasmic reticulum membrane)
   Genes: LRO1
   Evidence: PMID 22345606

61. PC (1-16:0, 2-16:1) diacylglycerol (1-18:1, 2-16:1) acyltransferase, ER membrane, EC 2.3.1.158
   diglyceride (1-18:1, 2-16:1) + phosphatidylcholine (1-16:0, 2-16:1) <=> triglyceride (1-18:1, 2-16:1, 3-16:1) + 1-acylglycerophosphocholine (16:0)  (endoplasmic reticulum membrane)
   Genes: LRO1
   Evidence: PMID 22345606

62. PC (1-16:1, 2-16:1) diacylglycerol (1-18:1, 2-16:1) acyltransferase, ER membrane, EC 2.3.1.158
   diglyceride (1-18:1, 2-16:1) + phosphatidylcholine (1-16:1, 2-16:1) <=> triglyceride (1-18:1, 2-16:1, 3-16:1) + 1-acylglycerophosphocholine (16:1)  (endoplasmic reticulum membrane)
   Genes: LRO1
   Evidence: PMID 22345606

63. PC (1-18:1, 2-16:1) diacylglycerol (1-18:1, 2-16:1) acyltransferase, ER membrane, EC 2.3.1.158
   diglyceride (1-18:1, 2-16:1) + phosphatidylcholine (1-18:1, 2-16:1) <=> triglyceride (1-18:1, 2-16:1, 3-16:1) + 1-acylglycerophosphocholine (18:1)  (endoplasmic reticulum membrane)
   Genes: LRO1
   Evidence: PMID 22345606

64. PC (1-18:1, 2-18:1) diacylglycerol (1-18:1, 2-16:1) acyltransferase, ER membrane, EC 2.3.1.158
   diglyceride (1-18:1, 2-16:1) + phosphatidylcholine (1-18:1, 2-18:1) <=> triglyceride (1-18:1, 2-16:1, 3-18:1) + 1-acylglycerophosphocholine (18:1)  (endoplasmic reticulum membrane)
   Genes: LRO1
   Evidence: PMID 22345606

65. PE (1-16:0, 2-18:1) diacylglycerol (1-18:1, 2-16:1) acyltransferase, ER membrane, EC 2.3.1.158
   diglyceride (1-18:1, 2-16:1) + phosphatidylethanolamine (1-16:0, 2-18:1) <=> triglyceride (1-18:1, 2-16:1, 3-18:1) + 1-acylglycerophosphoethanolamine (16:0)  (endoplasmic reticulum membrane)
   Genes: LRO1
   Evidence: PMID 22345606

66. PE (1-16:1, 2-18:1) diacylglycerol (1-18:1, 2-16:1) acyltransferase, ER membrane, EC 2.3.1.158
   diglyceride (1-18:1, 2-16:1) + phosphatidylethanolamine (1-16:1, 2-18:1) <=> triglyceride (1-18:1, 2-16:1, 3-18:1) + 1-acylglycerophosphoethanolamine (16:1)  (endoplasmic reticulum membrane)
   Genes: LRO1
   Evidence: PMID 22345606

67. PE (1-18:0, 2-18:1) diacylglycerol (1-18:1, 2-16:1) acyltransferase, ER membrane, EC 2.3.1.158
   diglyceride (1-18:1, 2-16:1) + phosphatidylethanolamine (1-18:0, 2-18:1) <=> triglyceride (1-18:1, 2-16:1, 3-18:1) + 1-acylglycerophosphoethanolamine (18:0)  (endoplasmic reticulum membrane)
   Genes: LRO1
   Evidence: PMID 22345606

68. PE (1-18:1, 2-18:1) diacylglycerol (1-18:1, 2-16:1) acyltransferase, ER membrane, EC 2.3.1.158
   diglyceride (1-18:1, 2-16:1) + phosphatidylethanolamine (1-18:1, 2-18:1) <=> triglyceride (1-18:1, 2-16:1, 3-18:1) + 1-acylglycerophosphoethanolamine (18:1)  (endoplasmic reticulum membrane)
   Genes: LRO1
   Evidence: PMID 22345606

69. PC (1-16:0, 2-18:1) diacylglycerol (1-18:1, 2-16:1) acyltransferase, ER membrane, EC 2.3.1.158
   diglyceride (1-18:1, 2-16:1) + phosphatidylcholine (1-16:0, 2-18:1) <=> triglyceride (1-18:1, 2-16:1, 3-18:1) + 1-acylglycerophosphocholine (16:0)  (endoplasmic reticulum membrane)
   Genes: LRO1
   Evidence: PMID 22345606

70. PC (1-16:1, 2-18:1) diacylglycerol (1-18:1, 2-16:1) acyltransferase, ER membrane, EC 2.3.1.158
   diglyceride (1-18:1, 2-16:1) + phosphatidylcholine (1-16:1, 2-18:1) <=> triglyceride (1-18:1, 2-16:1, 3-18:1) + 1-acylglycerophosphocholine (16:1)  (endoplasmic reticulum membrane)
   Genes: LRO1
   Evidence: PMID 22345606

71. PC (1-18:0, 2-18:1) diacylglycerol (1-18:1, 2-16:1) acyltransferase, ER membrane, EC 2.3.1.158
   diglyceride (1-18:1, 2-16:1) + phosphatidylcholine (1-18:0, 2-18:1) <=> triglyceride (1-18:1, 2-16:1, 3-18:1) + 1-acylglycerophosphocholine (18:0)  (endoplasmic reticulum membrane)
   Genes: LRO1
   Evidence: PMID 22345606

72. PC (1-18:0, 2-16:1) diacylglycerol (1-16:0, 2-18:1) acyltransferase, ER membrane, EC 2.3.1.158
   diglyceride (1-16:0, 2-18:1) + phosphatidylcholine (1-18:0, 2-16:1) <=> triglyceride (1-16:0, 2-18:1, 3-16:1) + 1-acylglycerophosphocholine (18:0)  (endoplasmic reticulum membrane)
   Genes: LRO1
   Evidence: PMID 22345606

73. PE (1-16:0, 2-16:1) diacylglycerol (1-16:0, 2-18:1) acyltransferase, ER membrane, EC 2.3.1.158
   diglyceride (1-16:0, 2-18:1) + phosphatidylethanolamine (1-16:0, 2-16:1) <=> triglyceride (1-16:0, 2-18:1, 3-16:1) + 1-acylglycerophosphoethanolamine (16:0)  (endoplasmic reticulum membrane)
   Genes: LRO1
   Evidence: PMID 22345606

74. PE (1-16:1, 2-16:1) diacylglycerol (1-16:0, 2-18:1) acyltransferase, ER membrane, EC 2.3.1.158
   diglyceride (1-16:0, 2-18:1) + phosphatidylethanolamine (1-16:1, 2-16:1) <=> triglyceride (1-16:0, 2-18:1, 3-16:1) + 1-acylglycerophosphoethanolamine (16:1)  (endoplasmic reticulum membrane)
   Genes: LRO1
   Evidence: PMID 22345606

75. PE (1-18:0, 2-16:1) diacylglycerol (1-16:0, 2-18:1) acyltransferase, ER membrane, EC 2.3.1.158
   diglyceride (1-16:0, 2-18:1) + phosphatidylethanolamine (1-18:0, 2-16:1) <=> triglyceride (1-16:0, 2-18:1, 3-16:1) + 1-acylglycerophosphoethanolamine (18:0)  (endoplasmic reticulum membrane)
   Genes: LRO1
   Evidence: PMID 22345606

76. PE (1-18:1, 2-16:1) diacylglycerol (1-16:0, 2-18:1) acyltransferase, ER membrane, EC 2.3.1.158
   diglyceride (1-16:0, 2-18:1) + phosphatidylethanolamine (1-18:1, 2-16:1) <=> triglyceride (1-16:0, 2-18:1, 3-16:1) + 1-acylglycerophosphoethanolamine (18:1)  (endoplasmic reticulum membrane)
   Genes: LRO1
   Evidence: PMID 22345606

77. PC (1-16:0, 2-16:1) diacylglycerol (1-16:0, 2-18:1) acyltransferase, ER membrane, EC 2.3.1.158
   diglyceride (1-16:0, 2-18:1) + phosphatidylcholine (1-16:0, 2-16:1) <=> triglyceride (1-16:0, 2-18:1, 3-16:1) + 1-acylglycerophosphocholine (16:0)  (endoplasmic reticulum membrane)
   Genes: LRO1
   Evidence: PMID 22345606

78. PC (1-16:1, 2-16:1) diacylglycerol (1-16:0, 2-18:1) acyltransferase, ER membrane, EC 2.3.1.158
   diglyceride (1-16:0, 2-18:1) + phosphatidylcholine (1-16:1, 2-16:1) <=> triglyceride (1-16:0, 2-18:1, 3-16:1) + 1-acylglycerophosphocholine (16:1)  (endoplasmic reticulum membrane)
   Genes: LRO1
   Evidence: PMID 22345606

79. PC (1-18:1, 2-16:1) diacylglycerol (1-16:0, 2-18:1) acyltransferase, ER membrane, EC 2.3.1.158
   diglyceride (1-16:0, 2-18:1) + phosphatidylcholine (1-18:1, 2-16:1) <=> triglyceride (1-16:0, 2-18:1, 3-16:1) + 1-acylglycerophosphocholine (18:1)  (endoplasmic reticulum membrane)
   Genes: LRO1
   Evidence: PMID 22345606

80. PC (1-18:1, 2-18:1) diacylglycerol (1-16:0, 2-18:1) acyltransferase, ER membrane, EC 2.3.1.158
   diglyceride (1-16:0, 2-18:1) + phosphatidylcholine (1-18:1, 2-18:1) <=> triglyceride (1-16:0, 2-18:1, 3-18:1) + 1-acylglycerophosphocholine (18:1)  (endoplasmic reticulum membrane)
   Genes: LRO1
   Evidence: PMID 22345606

81. PE (1-16:0, 2-18:1) diacylglycerol (1-16:0, 2-18:1) acyltransferase, ER membrane, EC 2.3.1.158
   diglyceride (1-16:0, 2-18:1) + phosphatidylethanolamine (1-16:0, 2-18:1) <=> triglyceride (1-16:0, 2-18:1, 3-18:1) + 1-acylglycerophosphoethanolamine (16:0)  (endoplasmic reticulum membrane)
   Genes: LRO1
   Evidence: PMID 22345606

82. PE (1-16:1, 2-18:1) diacylglycerol (1-16:0, 2-18:1) acyltransferase, ER membrane, EC 2.3.1.158
   diglyceride (1-16:0, 2-18:1) + phosphatidylethanolamine (1-16:1, 2-18:1) <=> triglyceride (1-16:0, 2-18:1, 3-18:1) + 1-acylglycerophosphoethanolamine (16:1)  (endoplasmic reticulum membrane)
   Genes: LRO1
   Evidence: PMID 22345606

83. PE (1-18:0, 2-18:1) diacylglycerol (1-16:0, 2-18:1) acyltransferase, ER membrane, EC 2.3.1.158
   diglyceride (1-16:0, 2-18:1) + phosphatidylethanolamine (1-18:0, 2-18:1) <=> triglyceride (1-16:0, 2-18:1, 3-18:1) + 1-acylglycerophosphoethanolamine (18:0)  (endoplasmic reticulum membrane)
   Genes: LRO1
   Evidence: PMID 22345606

84. PE (1-18:1, 2-18:1) diacylglycerol (1-16:0, 2-18:1) acyltransferase, ER membrane, EC 2.3.1.158
   diglyceride (1-16:0, 2-18:1) + phosphatidylethanolamine (1-18:1, 2-18:1) <=> triglyceride (1-16:0, 2-18:1, 3-18:1) + 1-acylglycerophosphoethanolamine (18:1)  (endoplasmic reticulum membrane)
   Genes: LRO1
   Evidence: PMID 22345606

85. PC (1-16:0, 2-18:1) diacylglycerol (1-16:0, 2-18:1) acyltransferase, ER membrane, EC 2.3.1.158
   diglyceride (1-16:0, 2-18:1) + phosphatidylcholine (1-16:0, 2-18:1) <=> triglyceride (1-16:0, 2-18:1, 3-18:1) + 1-acylglycerophosphocholine (16:0)  (endoplasmic reticulum membrane)
   Genes: LRO1
   Evidence: PMID 22345606

86. PC (1-16:1, 2-18:1) diacylglycerol (1-16:0, 2-18:1) acyltransferase, ER membrane, EC 2.3.1.158
   diglyceride (1-16:0, 2-18:1) + phosphatidylcholine (1-16:1, 2-18:1) <=> triglyceride (1-16:0, 2-18:1, 3-18:1) + 1-acylglycerophosphocholine (16:1)  (endoplasmic reticulum membrane)
   Genes: LRO1
   Evidence: PMID 22345606

87. PC (1-18:0, 2-18:1) diacylglycerol (1-16:0, 2-18:1) acyltransferase, ER membrane, EC 2.3.1.158
   diglyceride (1-16:0, 2-18:1) + phosphatidylcholine (1-18:0, 2-18:1) <=> triglyceride (1-16:0, 2-18:1, 3-18:1) + 1-acylglycerophosphocholine (18:0)  (endoplasmic reticulum membrane)
   Genes: LRO1
   Evidence: PMID 22345606

88. PC (1-18:0, 2-16:1) diacylglycerol (1-16:1, 2-18:1) acyltransferase, ER membrane, EC 2.3.1.158
   diglyceride (1-16:1, 2-18:1) + phosphatidylcholine (1-18:0, 2-16:1) <=> triglyceride (1-16:1, 2-18:1, 3-16:1) + 1-acylglycerophosphocholine (18:0)  (endoplasmic reticulum membrane)
   Genes: LRO1
   Evidence: PMID 22345606

89. PE (1-16:0, 2-16:1) diacylglycerol (1-16:1, 2-18:1) acyltransferase, ER membrane, EC 2.3.1.158
   diglyceride (1-16:1, 2-18:1) + phosphatidylethanolamine (1-16:0, 2-16:1) <=> triglyceride (1-16:1, 2-18:1, 3-16:1) + 1-acylglycerophosphoethanolamine (16:0)  (endoplasmic reticulum membrane)
   Genes: LRO1
   Evidence: PMID 22345606

90. PE (1-16:1, 2-16:1) diacylglycerol (1-16:1, 2-18:1) acyltransferase, ER membrane, EC 2.3.1.158
   diglyceride (1-16:1, 2-18:1) + phosphatidylethanolamine (1-16:1, 2-16:1) <=> triglyceride (1-16:1, 2-18:1, 3-16:1) + 1-acylglycerophosphoethanolamine (16:1)  (endoplasmic reticulum membrane)
   Genes: LRO1
   Evidence: PMID 22345606

91. PE (1-18:0, 2-16:1) diacylglycerol (1-16:1, 2-18:1) acyltransferase, ER membrane, EC 2.3.1.158
   diglyceride (1-16:1, 2-18:1) + phosphatidylethanolamine (1-18:0, 2-16:1) <=> triglyceride (1-16:1, 2-18:1, 3-16:1) + 1-acylglycerophosphoethanolamine (18:0)  (endoplasmic reticulum membrane)
   Genes: LRO1
   Evidence: PMID 22345606

92. PE (1-18:1, 2-16:1) diacylglycerol (1-16:1, 2-18:1) acyltransferase, ER membrane, EC 2.3.1.158
   diglyceride (1-16:1, 2-18:1) + phosphatidylethanolamine (1-18:1, 2-16:1) <=> triglyceride (1-16:1, 2-18:1, 3-16:1) + 1-acylglycerophosphoethanolamine (18:1)  (endoplasmic reticulum membrane)
   Genes: LRO1
   Evidence: PMID 22345606

93. PC (1-16:0, 2-16:1) diacylglycerol (1-16:1, 2-18:1) acyltransferase, ER membrane, EC 2.3.1.158
   diglyceride (1-16:1, 2-18:1) + phosphatidylcholine (1-16:0, 2-16:1) <=> triglyceride (1-16:1, 2-18:1, 3-16:1) + 1-acylglycerophosphocholine (16:0)  (endoplasmic reticulum membrane)
   Genes: LRO1
   Evidence: PMID 22345606

94. PC (1-16:1, 2-16:1) diacylglycerol (1-16:1, 2-18:1) acyltransferase, ER membrane, EC 2.3.1.158
   diglyceride (1-16:1, 2-18:1) + phosphatidylcholine (1-16:1, 2-16:1) <=> triglyceride (1-16:1, 2-18:1, 3-16:1) + 1-acylglycerophosphocholine (16:1)  (endoplasmic reticulum membrane)
   Genes: LRO1
   Evidence: PMID 22345606

95. PC (1-18:1, 2-16:1) diacylglycerol (1-16:1, 2-18:1) acyltransferase, ER membrane, EC 2.3.1.158
   diglyceride (1-16:1, 2-18:1) + phosphatidylcholine (1-18:1, 2-16:1) <=> triglyceride (1-16:1, 2-18:1, 3-16:1) + 1-acylglycerophosphocholine (18:1)  (endoplasmic reticulum membrane)
   Genes: LRO1
   Evidence: PMID 22345606

96. PC (1-18:1, 2-18:1) diacylglycerol (1-16:1, 2-18:1) acyltransferase, ER membrane, EC 2.3.1.158
   diglyceride (1-16:1, 2-18:1) + phosphatidylcholine (1-18:1, 2-18:1) <=> triglyceride (1-16:1, 2-18:1, 3-18:1) + 1-acylglycerophosphocholine (18:1)  (endoplasmic reticulum membrane)
   Genes: LRO1
   Evidence: PMID 22345606

97. PE (1-16:0, 2-18:1) diacylglycerol (1-16:1, 2-18:1) acyltransferase, ER membrane, EC 2.3.1.158
   diglyceride (1-16:1, 2-18:1) + phosphatidylethanolamine (1-16:0, 2-18:1) <=> triglyceride (1-16:1, 2-18:1, 3-18:1) + 1-acylglycerophosphoethanolamine (16:0)  (endoplasmic reticulum membrane)
   Genes: LRO1
   Evidence: PMID 22345606

98. PE (1-16:1, 2-18:1) diacylglycerol (1-16:1, 2-18:1) acyltransferase, ER membrane, EC 2.3.1.158
   diglyceride (1-16:1, 2-18:1) + phosphatidylethanolamine (1-16:1, 2-18:1) <=> triglyceride (1-16:1, 2-18:1, 3-18:1) + 1-acylglycerophosphoethanolamine (16:1)  (endoplasmic reticulum membrane)
   Genes: LRO1
   Evidence: PMID 22345606

99. PE (1-18:0, 2-18:1) diacylglycerol (1-16:1, 2-18:1) acyltransferase, ER membrane, EC 2.3.1.158
   diglyceride (1-16:1, 2-18:1) + phosphatidylethanolamine (1-18:0, 2-18:1) <=> triglyceride (1-16:1, 2-18:1, 3-18:1) + 1-acylglycerophosphoethanolamine (18:0)  (endoplasmic reticulum membrane)
   Genes: LRO1
   Evidence: PMID 22345606

100. PE (1-18:1, 2-18:1) diacylglycerol (1-16:1, 2-18:1) acyltransferase, ER membrane, EC 2.3.1.158
   diglyceride (1-16:1, 2-18:1) + phosphatidylethanolamine (1-18:1, 2-18:1) <=> triglyceride (1-16:1, 2-18:1, 3-18:1) + 1-acylglycerophosphoethanolamine (18:1)  (endoplasmic reticulum membrane)
   Genes: LRO1
   Evidence: PMID 22345606

101. PC (1-16:0, 2-18:1) diacylglycerol (1-16:1, 2-18:1) acyltransferase, ER membrane, EC 2.3.1.158
   diglyceride (1-16:1, 2-18:1) + phosphatidylcholine (1-16:0, 2-18:1) <=> triglyceride (1-16:1, 2-18:1, 3-18:1) + 1-acylglycerophosphocholine (16:0)  (endoplasmic reticulum membrane)
   Genes: LRO1
   Evidence: PMID 22345606

102. PC (1-16:1, 2-18:1) diacylglycerol (1-16:1, 2-18:1) acyltransferase, ER membrane, EC 2.3.1.158
   diglyceride (1-16:1, 2-18:1) + phosphatidylcholine (1-16:1, 2-18:1) <=> triglyceride (1-16:1, 2-18:1, 3-18:1) + 1-acylglycerophosphocholine (16:1)  (endoplasmic reticulum membrane)
   Genes: LRO1
   Evidence: PMID 22345606

103. PC (1-18:0, 2-18:1) diacylglycerol (1-16:1, 2-18:1) acyltransferase, ER membrane, EC 2.3.1.158
   diglyceride (1-16:1, 2-18:1) + phosphatidylcholine (1-18:0, 2-18:1) <=> triglyceride (1-16:1, 2-18:1, 3-18:1) + 1-acylglycerophosphocholine (18:0)  (endoplasmic reticulum membrane)
   Genes: LRO1
   Evidence: PMID 22345606

104. PC (1-18:0, 2-16:1) diacylglycerol (1-18:0, 2-18:1) acyltransferase, ER membrane, EC 2.3.1.158
   diglyceride (1-18:0, 2-18:1) + phosphatidylcholine (1-18:0, 2-16:1) <=> triglyceride (1-18:0, 2-18:1, 3-16:1) + 1-acylglycerophosphocholine (18:0)  (endoplasmic reticulum membrane)
   Genes: LRO1
   Evidence: PMID 22345606

105. PE (1-16:0, 2-16:1) diacylglycerol (1-18:0, 2-18:1) acyltransferase, ER membrane, EC 2.3.1.158
   diglyceride (1-18:0, 2-18:1) + phosphatidylethanolamine (1-16:0, 2-16:1) <=> triglyceride (1-18:0, 2-18:1, 3-16:1) + 1-acylglycerophosphoethanolamine (16:0)  (endoplasmic reticulum membrane)
   Genes: LRO1
   Evidence: PMID 22345606

106. PE (1-16:1, 2-16:1) diacylglycerol (1-18:0, 2-18:1) acyltransferase, ER membrane, EC 2.3.1.158
   diglyceride (1-18:0, 2-18:1) + phosphatidylethanolamine (1-16:1, 2-16:1) <=> triglyceride (1-18:0, 2-18:1, 3-16:1) + 1-acylglycerophosphoethanolamine (16:1)  (endoplasmic reticulum membrane)
   Genes: LRO1
   Evidence: PMID 22345606

107. PE (1-18:0, 2-16:1) diacylglycerol (1-18:0, 2-18:1) acyltransferase, ER membrane, EC 2.3.1.158
   diglyceride (1-18:0, 2-18:1) + phosphatidylethanolamine (1-18:0, 2-16:1) <=> triglyceride (1-18:0, 2-18:1, 3-16:1) + 1-acylglycerophosphoethanolamine (18:0)  (endoplasmic reticulum membrane)
   Genes: LRO1
   Evidence: PMID 22345606

108. PE (1-18:1, 2-16:1) diacylglycerol (1-18:0, 2-18:1) acyltransferase, ER membrane, EC 2.3.1.158
   diglyceride (1-18:0, 2-18:1) + phosphatidylethanolamine (1-18:1, 2-16:1) <=> triglyceride (1-18:0, 2-18:1, 3-16:1) + 1-acylglycerophosphoethanolamine (18:1)  (endoplasmic reticulum membrane)
   Genes: LRO1
   Evidence: PMID 22345606

109. PC (1-16:0, 2-16:1) diacylglycerol (1-18:0, 2-18:1) acyltransferase, ER membrane, EC 2.3.1.158
   diglyceride (1-18:0, 2-18:1) + phosphatidylcholine (1-16:0, 2-16:1) <=> triglyceride (1-18:0, 2-18:1, 3-16:1) + 1-acylglycerophosphocholine (16:0)  (endoplasmic reticulum membrane)
   Genes: LRO1
   Evidence: PMID 22345606

110. PC (1-16:1, 2-16:1) diacylglycerol (1-18:0, 2-18:1) acyltransferase, ER membrane, EC 2.3.1.158
   diglyceride (1-18:0, 2-18:1) + phosphatidylcholine (1-16:1, 2-16:1) <=> triglyceride (1-18:0, 2-18:1, 3-16:1) + 1-acylglycerophosphocholine (16:1)  (endoplasmic reticulum membrane)
   Genes: LRO1
   Evidence: PMID 22345606

111. PC (1-18:1, 2-16:1) diacylglycerol (1-18:0, 2-18:1) acyltransferase, ER membrane, EC 2.3.1.158
   diglyceride (1-18:0, 2-18:1) + phosphatidylcholine (1-18:1, 2-16:1) <=> triglyceride (1-18:0, 2-18:1, 3-16:1) + 1-acylglycerophosphocholine (18:1)  (endoplasmic reticulum membrane)
   Genes: LRO1
   Evidence: PMID 22345606

112. PC (1-18:1, 2-18:1) diacylglycerol (1-18:0, 2-18:1) acyltransferase, ER membrane, EC 2.3.1.158
   diglyceride (1-18:0, 2-18:1) + phosphatidylcholine (1-18:1, 2-18:1) <=> triglyceride (1-18:0, 2-18:1, 3-18:1) + 1-acylglycerophosphocholine (18:1)  (endoplasmic reticulum membrane)
   Genes: LRO1
   Evidence: PMID 22345606

Subsystem: Glycerolipid metabolism